Pathway: Valine, leucine and isoleucine degradation - Microbacterium sp. J1-1
KEGG pathway micj00280
Organism: Microbacterium sp. J1-1 (Prokaryotes > Bacteria > Actinomycetota > Microbacterium)
The steps and any description are KEGG's general ones. This genome's genes are matched to them by orthology.
Only part of this genome's gene assignments is listed here.
Class: Metabolism > Amino acid metabolism

[Reactions]
4-Methyl-2-oxopentanoate + Thiamin diphosphate => 3-Methyl-1-hydroxybutyl-ThPP. 4-Methyl-2-oxopentanoate + Thiamin diphosphate <=> 3-Methyl-1-hydroxybutyl-ThPP + CO2 (R07601, EC 1.2.4.4). Catalysed by 2-oxoisovalerate dehydrogenase E1 component subunit alpha: LRQ07_17140.
3-Methyl-1-hydroxybutyl-ThPP + Enzyme N6-(lipoyl)lysine <=> [Dihydrolipoyllysine-residue (2-methylpropanoyl)transferase] S-(3-methylbutanoyl)dihydrolipoyllysine + Thiamin diphosphate (R07602, EC 1.2.4.4). Catalysed by 2-oxoisovalerate dehydrogenase E1 component subunit alpha: LRQ07_17140.
Enzyme N6-(dihydrolipoyl)lysine => Enzyme N6-(lipoyl)lysine. Enzyme N6-(dihydrolipoyl)lysine + NAD+ <=> Enzyme N6-(lipoyl)lysine + NADH + H+ (R07618, EC 1.8.1.4). Catalysed by dihydrolipoyl dehydrogenase: lpdA (LRQ07_09345), lpdA (LRQ07_10705).
3-Methyl-2-oxobutanoic acid + Thiamin diphosphate => 2-Methyl-1-hydroxypropyl-ThPP. 3-Methyl-2-oxobutanoic acid + Thiamin diphosphate <=> 2-Methyl-1-hydroxypropyl-ThPP + CO2 (R07599, EC 1.2.4.4). Catalysed by 2-oxoisovalerate dehydrogenase E1 component subunit alpha: LRQ07_17140.
2-Methyl-1-hydroxypropyl-ThPP + Enzyme N6-(lipoyl)lysine <=> [Dihydrolipoyllysine-residue (2-methylpropanoyl)transferase] S-(2-methylpropanoyl)dihydrolipoyllysine + Thiamin diphosphate (R07600, EC 1.2.4.4). Catalysed by 2-oxoisovalerate dehydrogenase E1 component subunit alpha: LRQ07_17140.
(S)-3-Methyl-2-oxopentanoic acid + Thiamin diphosphate => 2-Methyl-1-hydroxybutyl-ThPP. (S)-3-Methyl-2-oxopentanoic acid + Thiamin diphosphate <=> 2-Methyl-1-hydroxybutyl-ThPP + CO2 (R07603, EC 1.2.4.4). Catalysed by 2-oxoisovalerate dehydrogenase E1 component subunit alpha: LRQ07_17140.
Enzyme N6-(lipoyl)lysine + 2-Methyl-1-hydroxybutyl-ThPP => [Dihydrolipoyllysine-residue (2-methylpropanoyl)transferase] S-(2-methylbutanoyl)dihydrolipoyllysine + Thiamin diphosphate. 2-Methyl-1-hydroxybutyl-ThPP + Enzyme N6-(lipoyl)lysine <=> [Dihydrolipoyllysine-residue (2-methylpropanoyl)transferase] S-(2-methylbutanoyl)dihydrolipoyllysine + Thiamin diphosphate (R07604, EC 1.2.4.4). Catalysed by 2-oxoisovalerate dehydrogenase E1 component subunit alpha: LRQ07_17140.
L-3-Aminoisobutanoate <=> (S)-Methylmalonate semialdehyde. L-3-Aminoisobutanoate + 2-Oxoglutarate <=> (S)-Methylmalonate semialdehyde + L-Glutamate (R04188, EC 2.6.1.22). Catalysed by 4-aminobutyrate aminotransferase / (S)-3-amino-2-methylpropionate transaminase / 5-aminovalerate transaminase: LRQ07_04915.
